One subsystem of Lreu_LR9 (Lactobacillus_reuteri_MM41A_GEM), a genome-scale metabolic model of Limosilactobacillus reuteri: 15 reactions and 13 genes.
The model file names no subsystems; reactions are grouped by the subsystem or pathway that their identifiers have in BiGG, VMH, KEGG or MetaCyc, so a group may be only a fragment of its pathway.

- 3-Methyl-2-oxobutanoate + H+ + NADH ⇌ 2 hydroxy 3 methyl butanoate + NAD+ in the cytosol. 2 hydroxy 3 methylbutanoate dehydrogenase, encoded by DKZ35_03930.
- (S)-3-Methyl-2-oxopentanoate + H+ + NADH ⇌ 2 hydroxy 3 methyl pentanoate + NAD+ in the cytosol. 2 hydroxy 3 methylpentanoate dehydrogenase, encoded by DKZ35_03930.
- 4-Methyl-2-oxopentanoate + H+ + NADH ⇌ L 2 hydroxyisocaproate + NAD+ in the cytosol. L 2 hydroxyisocaproate dehydrogenase, encoded by (DKZ35_03930 or (DKZ35_00610 or lp_2349_missing or lp_0350_missing)) or (DKZ35_07960 or DKZ35_07480 or DKZ35_00610).
- 2-Oxoglutarate [cytosol] + H+ [cytosol] + N6 Acetyl LL 2 6 diaminoheptanedioate [cytosol] ⇌ N Acetyl L 2 amino 6 oxopimelate [default] + L-Glutamate [cytosol]. acetyldiaminopimelate transaminase, encoded by DKZ35_01460.
- 4-Hydroxy-L-glutamate + 2-Oxoglutarate ⇌ D-4-Hydroxy-2-oxoglutarate + L-Glutamate in the cytosol. aspartate transaminase, encoded by DKZ35_07730.
- 2-Oxoglutarate + L-Cysteine ⇌ L-Glutamate + Mercaptopyruvate in the cytosol. aspartate transaminase, encoded by DKZ35_07730.
- N2-Acetyl-L-ornithine + L-Glutamate ⇌ N-Acetyl-L-glutamate + L Ornithine in the cytosol. ornithine transacetylase (EC 2.3.1.35), encoded by DKZ35_00635 or DKZ35_02240.
- 2-Methylbutanoyl-CoA + Phosphate → 2 methylbutanoyl p + CoA in the cytosol. 2 oxobutanoyl coa phosphotransacetylation, encoded by DKZ35_11080.
- 2 methylbutanoyl p + ADP → 2 methyl butanoic acid + ATP in the cytosol. 2 methylbutanoyl p acyl kinase, encoded by LLMG_RS11480_missing or DKZ35_02890.
- 2 methyl butanoic acid [cytosol] + H+ [cytosol] ⇌ 2 methyl butanoic acid [extracellular space] + H+ [extracellular space]. 2 methylbutanoic acid transport H symport, no gene assigned.
- Isovaleryl-CoA + Phosphate → CoA + Isovaleryl phosphate in the cytosol. Isovaleryl coa phosphotransacetylation, encoded by DKZ35_11080.
- ADP + Isovaleryl phosphate → 3 methylbutanoic acid + ATP in the cytosol. Isovaleryl p acyl kinase, encoded by LLMG_RS11480_missing or DKZ35_02890.
- Isobutyryl-CoA + Phosphate → CoA + Isobutyryl phosphate in the cytosol. Isobutyryl phosphotransacetylase, encoded by DKZ35_11080.
- ADP + Isobutyryl phosphate → 2 methylpropanoic acid + ATP in the cytosol. Isobutyryl p acyl kinase, encoded by LLMG_RS11480_missing or DKZ35_02890.
- 2 methylpropanoic acid [cytosol] + H+ [cytosol] ⇌ 2 methylpropanoic acid [extracellular space] + H+ [extracellular space]. 2 methylpropanoic acid transport H symport, no gene assigned.

Subsystem: Amino Acid Metabolism